One subsystem of Path2Models BMID000000141907, a genome-scale metabolic model of Caldilinea aerophila (strain DSM 14535 / JCM 11387 / NBRC 104270 / STL-6-O1): 2 reactions and 2 genes.
The model assigns no subsystems; reactions are grouped by the KEGG pathway of their KEGG reaction, so a group may be only a fragment of its pathway. Arrows are two-way because the pipeline did not curate directions.

1. 4-keto-anhydrotetracycline:FADH2 oxidoreductase (7-halogenating), EC 1.14.14.-
   2 H2O + FAD + 4-Dedimethylamine-4-oxo-anhydro-7-Cl-tetracycline <-> H(+) + FADH2 + dioxygen + Cl(-) + 4-Dedimethylamino-4-oxo-anhydrotetracycline  (intracellular)
   Genes: CLDAP_18670

2. Acetyl-CoA:carbon-dioxide ligase (ADP-forming), EC 6.4.1.2
   H(+) + malonyl-CoA(5-) + ADP + phosphate <-> acetyl-CoA(4-) + ATP + bicarbonate  (intracellular)
   Genes: CLDAP_21630

Subsystem: Tetracycline biosynthesis